One subsystem of Path2Models BMID000000140643, a genome-scale metabolic model of Terriglobus saanensis (strain ATCC BAA-1853 / DSM 23119 / SP1PR4): 5 reactions and 6 genes.
The model assigns no subsystems; reactions are grouped by the KEGG pathway of their KEGG reaction, so a group may be only a fragment of its pathway. Arrows are two-way because the pipeline did not curate directions.

1. 3-Dehydro-L-gulonate:NADP+ 2-oxidoreductase, EC 1.1.1.130
   H(+) + NADPH + 2,3-diketogulonate ⇌ NADP(+) + 3-dehydro-L-gulonate  (intracellular)
   Genes: AciPR4_0567
   KEGG R02639

2. 3-Dehydro-L-gulonate:NAD+ 2-oxidoreductase, EC 1.1.1.130
   H(+) + NADH(2-) + 2,3-diketogulonate ⇌ 3-dehydro-L-gulonate + NAD(+)  (intracellular)
   Genes: AciPR4_0567
   KEGG R02637

3. UDP-glucose:NAD+ 6-oxidoreductase, EC 1.1.1.22
   H2O + UDP-D-glucose(2-) + 2 NAD(+) ⇌ 3 H(+) + 2 NADH(2-) + UDP-alpha-D-glucuronate(3-)  (intracellular)
   Genes: AciPR4_2176 or MetaCyc_GHYY_2199_MONOMER
   KEGG R00286

4. myo-Inositol:oxygen oxidoreductase, EC 1.13.99.1
   H(+) + H2O + D-glucopyranuronate ⇌ myo-inositol + dioxygen  (intracellular)
   Genes: AciPR4_0814
   KEGG R01184

5. L-ribulose-5-phosphate 4-epimerase, EC 5.1.3.4
   D-xylulose 5-phosphate(2-) ⇌ L-ribulose 5-phosphate(2-)  (intracellular)
   Genes: AciPR4_1709 or MetaCyc_GHYY_1727_MONOMER
   KEGG R05850

Genes: AciPR4_2176, MetaCyc_GHYY_2199_MONOMER, AciPR4_0567, AciPR4_0814, AciPR4_1709, MetaCyc_GHYY_1727_MONOMER

Subsystem: Ascorbate and aldarate metabolism